KBase model GCF_000815025.1: Pentose phosphate pathway
Organism: Coxiella endosymbiont of Amblyomma americanum
4 reactions and 4 genes.
The model file names no subsystems; reactions are grouped by the subsystem or pathway that their identifiers have in BiGG, VMH, KEGG or MetaCyc, so a group may be only a fragment of its pathway.

1. Sedoheptulose-7-phosphate:D-glyceraldehyde-3-phosphate glycolaldehyde transferase, EC 2.2.1.1
   Glyceraldehyde3-phosphate + Sedoheptulose7-phosphate <-> ribose-5-phosphate + D-Xylulose5-phosphate  (cytosol)
   Genes: Z664_RS00210

2. D-ribose-5-phosphate aldose-ketose-isomerase, EC 5.3.1.6
   ribose-5-phosphate <-> D-Ribulose5-phosphate  (cytosol)
   Genes: Z664_RS00115

3. D-Ribulose-5-phosphate 3-epimerase, EC 5.1.3.1
   D-Ribulose5-phosphate <-> D-Xylulose5-phosphate  (cytosol)
   Genes: Z664_RS00155

4. ATP:D-ribose-5-phosphate diphosphotransferase, EC 2.7.6.1
   ATP + ribose-5-phosphate <-> AMP + H+ + PRPP  (cytosol)
   Genes: Z664_RS00275